Alanine, aspartate and glutamate metabolism in Plasmodium berghei ANKA
Subsystem of Plasmodium berghei ANKA_GCF_900002375.2.seed (wupeng1998/PEAR), a genome-scale metabolic model of Plasmodium berghei ANKA. It holds 10 reactions and 8 genes.
The model file names no subsystems; reactions are grouped by the subsystem or pathway that their identifiers have in BiGG, VMH, KEGG or MetaCyc, so a group may be only a fragment of its pathway.

- H2O + 2 ATP + CO2 + NH3 => 2 ADP + Phosphate + 3 H+ + Carbamoylphosphate in the cytosol. Carbon-dioxide:ammonia ligase (ADP-forming,carbamate-phosphorylating) (EC 6.3.4.16, 6.3.4.16-), encoded by XP_034422122.1.
- NADH + NH3 + Pyruvate + H+ => H2O + NAD + L-Alanine in the cytosol. L-Alanine:NAD+ oxidoreductase (deaminating) (EC 1.4.1.1), no gene assigned.
- H2O + ATP + L-Aspartate + L-Glutamine => PPi + AMP + L-Glutamate + 2 H+ + L-Asparagine in the cytosol. L-aspartate:L-glutamine amido-ligase (AMP-forming) (EC 6.3.5.4), encoded by XP_034420133.1.
- L-Glutamine + D-fructose-6-phosphate <=> L-Glutamate + D-Glucosamine phosphate in the cytosol. L-glutamine:D-fructose-6-phosphate isomerase (deaminating) (EC 2.6.1.16), encoded by XP_034420334.1.
- H2O + NAD + L-Glutamate <=> NADH + NH3 + 2-Oxoglutarate + H+ in the cytosol. L-Glutamate:NAD+ oxidoreductase (deaminating) (EC 1.4.1.2, 1.4.1.3, 1.4.1.4), encoded by XP_034422960.1.
- H2O + NADP + L-Glutamate <=> NADPH + NH3 + 2-Oxoglutarate + H+ in the cytosol. L-Glutamate:NADP+ oxidoreductase (deaminating) (EC 1.4.1.3, 1.4.1.4), encoded by XP_034421939.1 or XP_034422061.1 or XP_034421895.1.
- NADP + 2 L-Glutamate <=> NADPH + 2-Oxoglutarate + L-Glutamine + H+ in the cytosol. L-Glutamate:NADP+ oxidoreductase (transaminating) (EC 1.4.1.13), encoded by XP_034421895.1.
- H2O + L-Glutamine => NH3 + L-Glutamate in the cytosol. L-Glutamine amidohydrolase (EC 3.5.1.2, 3.5.1.38, 6.3.5.4), encoded by XP_034423889.1.
- NADH + L-Glutamate + H+ => 2 H2O + NAD + 1-Pyrroline-5-carboxylate in the cytosol. (S)-1-pyrroline-5-carboxylate:NAD+ oxidoreductase (EC 1.5.1.12), no gene assigned.
- L-Glutamate + Oxaloacetate => 2-Oxoglutarate + L-Aspartate in the cytosol. L-Aspartate:2-oxoglutarate aminotransferase (EC 2.6.1.1), no gene assigned.

Genes: XP_034420133.1, XP_034420334.1, XP_034422960.1, XP_034422122.1, XP_034423889.1, XP_034421939.1, XP_034422061.1, XP_034421895.1